One subsystem of SRR9222355.asm1 (Gibbons-Lab/2021_microbiome_course_data), a genome-scale metabolic model of an organism or community that the file does not name: 17 reactions and 21 genes.
The model file names no subsystems; reactions are grouped by the subsystem or pathway that their identifiers have in BiGG, VMH, KEGG or MetaCyc, so a group may be only a fragment of its pathway.

- Aminoacetone + H+ + NADH <=> 1-Aminopropan-2-ol + NAD+ in the cytosol. Aminopropanol dehydrogenase reversible (EC 1.1.1.75, 2.3.1.37), encoded by k79_2_40.
- L-Aspartate + ATP <=> 4-Phospho-L-aspartate + ADP in the cytosol. Aspartate kinase (EC 2.7.2.4), encoded by k79_38_36 or k79_50_96.
- L-Aspartate 4-semialdehyde + NADP+ + Phosphate <=> 4-Phospho-L-aspartate + H+ + NADPH in the cytosol. Aspartate-semialdehyde dehydrogenase (EC 1.2.1.11), encoded by k79_38_37 or k79_50_97.
- L-Allo-threonine + NADP+ <=> L-2-Amino-3-oxobutanoate + H+ + NADPH in the cytosol. L-allo-threonine dehydrogenase (EC 1.1.1.381), no gene assigned.
- L-Homoserine + NADP+ <=> L-Aspartate 4-semialdehyde + H+ + NADPH in the cytosol. Homoserine dehydrogenase (NADPH) (EC 1.1.1.3), encoded by k79_50_96.
- L-Aspartate 4-semialdehyde + Pyruvate => 2,3-Dihydrodipicolinate + 2 H2O + H+ in the cytosol. Dihydrodipicolinate synthase, encoded by k79_38_35 or k79_50_98 or k79_97_27.
- 2,3-Dihydrodipicolinate + H+ + NADPH => NADP+ + 2,3,4,5-Tetrahydrodipicolinate in the cytosol. Dihydrodipicolinate reductase (NADPH) (EC 1.3.1.26), encoded by k79_50_99 or k79_85_90.
- H2O + Succinyl-CoA + 2,3,4,5-Tetrahydrodipicolinate => CoA + N-Succinyl-2-L-amino-6-oxoheptanedioate in the cytosol. Tetrahydrodipicolinate succinylase (EC 2.3.1.117), encoded by k79_50_100.
- 2-Oxoglutarate + N-Succinyl-LL-2,6-diaminoheptanedioate <=> L-Glutamate + N-Succinyl-2-L-amino-6-oxoheptanedioate in the cytosol. Succinyldiaminopimelate transaminase (EC 2.6.1.17), encoded by k79_66_110 or k79_69_20 or k79_78_2.
- H2O + L-Threonine O-3-phosphate => Phosphate + L-Threonine in the periplasm. Phospho-L-threonine phosphatase (periplasmic) (EC 3.1.3), encoded by k79_40_72.
- H2O + N-Succinyl-LL-2,6-diaminoheptanedioate => LL-2,6-Diaminoheptanedioate + Succinate in the cytosol. Succinyl-diaminopimelate desuccinylase (EC 3.5.1.18), no gene assigned.
- LL-2,6-Diaminoheptanedioate <=> Meso-2,6-Diaminoheptanedioate in the cytosol. Diaminopimelate epimerase (EC 5.1.1.7), encoded by k79_29_14.
- Meso-2,6-Diaminoheptanedioate + H+ => CO2 + L-Lysine in the cytosol. Diaminopimelate decarboxylase (EC 4.1.1.20), encoded by k79_50_95.
- H+ + L-Lysine => 1,5-Diaminopentane + CO2 in the cytosol. Lysine decarboxylase (EC 4.1.1.18), encoded by k79_21_30.
- L-Allo-threonine => Acetaldehyde + Glycine in the cytosol. L-allo-Threonine Aldolase, encoded by k79_18_95 or k79_24_27.
- H2O + O-Phospho-L-homoserine => Phosphate + L-Threonine in the cytosol. Threonine synthase (EC 4.2.3.1), no gene assigned.
- L-Threonine => Acetaldehyde + Glycine in the cytosol. Threonine aldolase (EC 4.1.2.48, 4.1.2.5), encoded by k79_117_14 or k79_18_95 or k79_24_27.

Genes: k79_2_40, k79_38_37, k79_50_97, k79_38_36, k79_50_96, k79_50_95, k79_29_14, k79_50_99, k79_85_90, k79_38_35, k79_50_98, k79_97_27, k79_21_30, k79_40_72, k79_66_110, k79_69_20, k79_78_2, k79_50_100, k79_117_14, k79_18_95, k79_24_27

Subsystem: Threonine and Lysine Metabolism